Model Exported from COBRA Toolbox (ankueken/concordant_complexes): pyruvate decarboxylation
Organism: Arabidopsis thaliana
3 reactions.

reaction | equation | compartment | EC | gene rule | PMID
PyrDH1_m: Pyr dehydrogenase | Pyruvate + ThPP, Thiamine pyrophosphate + H+, proton → 2-(alpha-Hydroxyethyl)thiamine diphosphate + CO2, carbon dioxide | mitochondrion | 2.2.1.6, 1.2.4.1 | - | -
PyrDH2_m: Pyr dehydrogenase | 2-(alpha-Hydroxyethyl)thiamine diphosphate + Lipoamide → ThPP, Thiamine pyrophosphate + Acetyldihydrolipoamide | mitochondrion | 1.2.4.1 | - | -
DHLAcT_m: DHL acetyltransferase | Acetyldihydrolipoamide + CoA → Acetyl-Coenzyme A + Dihydrolipoamide | mitochondrion | 2.3.1.12 | - | -